One subsystem of Mus musculus (SchroederLabWSU/ecMMU1868-TPS), a genome-scale metabolic model of Mus musculus: 58 reactions and 20 genes.

1. Alanyl aminopeptidase (cys-gly), EC 3.4.11.1, 3.4.11.2, 3.4.11.23, 3.4.13.-, 3.4.13.18
   L-Cysteinylglycine + H2O + 0.0251353 prot_A0A0U1RPR2 => L-Cysteine + Glycine  (cytoplasm)
   Genes: Anpep
   Rhea 28783, 28784; KEGG R00899; MetaNetX MNXR95828

2. Gamma-glutamylcysteine synthetase, EC 6.3.2.2
   ATP + L-Cysteine + L-Glutamate + 0.575813 prot_F6VNW5 + 2.45837 prot_Q3TEF1 => ADP + Gamma-L-Glutamyl-L-Cysteine + H+ + Orthophosphate  (cytoplasm)
   Genes: Gclc and Gclm
   Rhea 13285, 13286; KEGG R00894; MetaNetX MNXR100074

3. Glutathione synthetase, EC 6.3.2.3
   ATP + Gamma-L-Glutamyl-L-Cysteine + Glycine + 1.51856 prot_A2AQN9 => ADP + Reduced Glutathione + H+ + Orthophosphate  (cytoplasm)
   Genes: Gss
   Rhea 13557, 13558; KEGG R00497; MetaNetX MNXR100450

4. Glutathione-disulfide reductase (reversible), EC 1.8.1.7
   2 Reduced Glutathione + NAD+ + 0.0530269 prot_Q3TWI5 => Glutathione Disulfide (Oxidized Glutathione) + H+ + NADH  (cytoplasm)
   Genes: Gsr
   KEGG R00094; MetaNetX MNXR100097

5. Glutathione-disulfide reductase, EC 1.8.1.7
   Glutathione Disulfide (Oxidized Glutathione) + H+ + NADH + 0.0530269 prot_Q3TWI5 => 2 Reduced Glutathione + NAD+  (cytoplasm)
   Genes: Gsr
   KEGG R00094; MetaNetX MNXR100097

6. Glutathione peridoxase, EC 1.11.1.9
   2 Reduced Glutathione + Hydrogen Peroxide + 0.159704 prot_Q61171 => Glutathione Disulfide (Oxidized Glutathione) + 2 H2O  (cytoplasm)
   Genes: Prdx2
   Rhea 16833, 16834; KEGG R00274; MetaNetX MNXR100446

7. Glutathione peridoxase, EC 1.11.1.9
   2 Reduced Glutathione + Hydrogen Peroxide + 0.158501 prot_P35700 => Glutathione Disulfide (Oxidized Glutathione) + 2 H2O  (cytoplasm)
   Genes: Prdx1
   Rhea 16833, 16834; KEGG R00274; MetaNetX MNXR100446

8. Glutathione peridoxase, EC 1.11.1.9
   2 Reduced Glutathione + Hydrogen Peroxide + 0.0664674 prot_A0A0R4J111 => Glutathione Disulfide (Oxidized Glutathione) + 2 H2O  (cytoplasm)
   Genes: Gpx2
   Rhea 16833, 16834; KEGG R00274; MetaNetX MNXR100446

9. Glutathione peridoxase, EC 1.11.1.9
   2 Reduced Glutathione + Hydrogen Peroxide + 0.00178741 prot_A0A0A6YVV2 => Glutathione Disulfide (Oxidized Glutathione) + 2 H2O  (cytoplasm)
   Genes: Gpx1
   Rhea 16833, 16834; KEGG R00274; MetaNetX MNXR100446

10. Glutathione peridoxase, EC 1.11.1.9
   2 Reduced Glutathione + Hydrogen Peroxide + 0.059591 prot_Q3TI34 => Glutathione Disulfide (Oxidized Glutathione) + 2 H2O  (cytoplasm)
   Genes: Gpx4
   Rhea 16833, 16834; KEGG R00274; MetaNetX MNXR100446

11. Glutathione hydralase (periplasmic), EC 3.4.19.13
   Reduced Glutathione + H2O + 0.00155933 prot_A0A087WNR3 => L-Cysteinylglycine + L-Glutamate  (cytoplasm)
   Genes: Ggt5
   Rhea 28807, 28808; KEGG R00494; MetaNetX MNXR100136

12. Glutathione hydralase (periplasmic) (reversible), EC 3.4.19.13
   L-Cysteinylglycine + L-Glutamate + 0.00155933 prot_A0A087WNR3 => Reduced Glutathione + H2O  (cytoplasm)
   Genes: Ggt5
   Rhea 28807, 28808; KEGG R00494; MetaNetX MNXR100136

13. Glutathione hydralase (periplasmic), EC 3.4.19.13
   Reduced Glutathione + H2O + 0.0255164 prot_D3YVX1 => L-Cysteinylglycine + L-Glutamate  (cytoplasm)
   Genes: Ggt1
   Rhea 28807, 28808; KEGG R00494; MetaNetX MNXR100136

14. Glutathione hydralase (periplasmic) (reversible), EC 3.4.19.13
   L-Cysteinylglycine + L-Glutamate + 0.0252379 prot_D3YVX1 => Reduced Glutathione + H2O  (cytoplasm)
   Genes: Ggt1
   Rhea 28807, 28808; KEGG R00494; MetaNetX MNXR100136

15. Glutathione hydralase (periplasmic), EC 3.4.19.13
   Reduced Glutathione + H2O + 0.446348 prot_A2AQN2 => L-Cysteinylglycine + L-Glutamate  (cytoplasm)
   Genes: Ggt7
   Rhea 28807, 28808; KEGG R00494; MetaNetX MNXR100136

16. Glutathione hydralase (periplasmic) (reversible), EC 3.4.19.13
   L-Cysteinylglycine + L-Glutamate + 0.530889 prot_A2AQN2 => Reduced Glutathione + H2O  (cytoplasm)
   Genes: Ggt7
   Rhea 28807, 28808; KEGG R00494; MetaNetX MNXR100136

17. Glutathione hydralase (periplasmic), EC 3.4.19.13
   Reduced Glutathione + H2O + 0.0244435 prot_A7DTG9 => L-Cysteinylglycine + L-Glutamate  (cytoplasm)
   Genes: Ggt6
   Rhea 28807, 28808; KEGG R00494; MetaNetX MNXR100136

18. Glutathione hydralase (periplasmic) (reversible), EC 3.4.19.13
   L-Cysteinylglycine + L-Glutamate + 0.0227735 prot_A7DTG9 => Reduced Glutathione + H2O  (cytoplasm)
   Genes: Ggt6
   Rhea 28807, 28808; KEGG R00494; MetaNetX MNXR100136

19. Glutathione hydralase (periplasmic), EC 3.4.19.13
   Reduced Glutathione + H2O + 0.00155933 prot_A0A087WNR3 => L-Cysteinylglycine + L-Glutamate  (cytoplasm)
   Genes: Ggt5
   Rhea 28807, 28808; KEGG R00494; MetaNetX MNXR100136

20. Glutathione hydralase (periplasmic) (reversible), EC 3.4.19.13
   L-Cysteinylglycine + L-Glutamate + 0.00155933 prot_A0A087WNR3 => Reduced Glutathione + H2O  (cytoplasm)
   Genes: Ggt5
   Rhea 28807, 28808; KEGG R00494; MetaNetX MNXR100136

21. Glutathione hydralase (periplasmic), EC 3.4.19.13
   Reduced Glutathione + H2O + 0.0255164 prot_D3YVX1 => L-Cysteinylglycine + L-Glutamate  (cytoplasm)
   Genes: Ggt1
   Rhea 28807, 28808; KEGG R00494; MetaNetX MNXR100136

22. Glutathione hydralase (periplasmic) (reversible), EC 3.4.19.13
   L-Cysteinylglycine + L-Glutamate + 0.0252379 prot_D3YVX1 => Reduced Glutathione + H2O  (cytoplasm)
   Genes: Ggt1
   Rhea 28807, 28808; KEGG R00494; MetaNetX MNXR100136

23. Glutathione hydralase (periplasmic), EC 3.4.19.13
   Reduced Glutathione + H2O + 0.446348 prot_A2AQN2 => L-Cysteinylglycine + L-Glutamate  (cytoplasm)
   Genes: Ggt7
   Rhea 28807, 28808; KEGG R00494; MetaNetX MNXR100136

24. Glutathione hydralase (periplasmic) (reversible), EC 3.4.19.13
   L-Cysteinylglycine + L-Glutamate + 0.530889 prot_A2AQN2 => Reduced Glutathione + H2O  (cytoplasm)
   Genes: Ggt7
   Rhea 28807, 28808; KEGG R00494; MetaNetX MNXR100136

25. Glutathione hydralase (periplasmic), EC 3.4.19.13
   Reduced Glutathione + H2O + 0.0185458 prot_A7DTG9 + 0.0255164 prot_D3YVX1 => L-Cysteinylglycine + L-Glutamate  (cytoplasm)
   Genes: Ggt6 and Ggt1
   Rhea 28807, 28808; KEGG R00494; MetaNetX MNXR100136

26. Glutathione hydralase (periplasmic) (reversible), EC 3.4.19.13
   L-Cysteinylglycine + L-Glutamate + 0.0183434 prot_A7DTG9 + 0.0252379 prot_D3YVX1 => Reduced Glutathione + H2O  (cytoplasm)
   Genes: Ggt6 and Ggt1
   Rhea 28807, 28808; KEGG R00494; MetaNetX MNXR100136

27. Glutathione transport into mitochondria
   ATP [cytoplasm] + Reduced Glutathione [cytoplasm] + H2O [cytoplasm] => ADP [cytoplasm] + Reduced Glutathione [mitochondrion] + H+ [cytoplasm] + Orthophosphate [cytoplasm]
   Rhea 29787, 29788; MetaNetX MNXR100447

28. Glutathione-disulfide reductase, mitochondria (reversible), EC 1.8.1.7
   2 Reduced Glutathione [mitochondrion] + NAD+ [mitochondrion] + 0.0530269 prot_Q3TWI5 [cytoplasm] => Glutathione Disulfide (Oxidized Glutathione) [mitochondrion] + H+ [mitochondrion] + NADH [mitochondrion]
   Genes: Gsr
   KEGG R00094; MetaNetX MNXR100097

29. Glutathione-disulfide reductase, mitochondria, EC 1.8.1.7
   Glutathione Disulfide (Oxidized Glutathione) [mitochondrion] + H+ [mitochondrion] + NADH [mitochondrion] + 0.0530269 prot_Q3TWI5 [cytoplasm] => 2 Reduced Glutathione [mitochondrion] + NAD+ [mitochondrion]
   Genes: Gsr
   KEGG R00094; MetaNetX MNXR100097

30. Glutathione peroxidase  mitochondria, EC 1.11.1.9
   2 Reduced Glutathione [mitochondrion] + Hydrogen Peroxide [mitochondrion] + 0.067637 prot_P20108 [cytoplasm] => Glutathione Disulfide (Oxidized Glutathione) [mitochondrion] + 2 H2O [mitochondrion]
   Genes: Prdx3
   Rhea 16833, 16834; KEGG R00274; MetaNetX MNXR100446

31. Glutathione peroxidase  mitochondria, EC 1.11.1.9
   2 Reduced Glutathione [mitochondrion] + Hydrogen Peroxide [mitochondrion] + 0.059591 prot_Q3TI34 [cytoplasm] => Glutathione Disulfide (Oxidized Glutathione) [mitochondrion] + 2 H2O [mitochondrion]
   Genes: Gpx4
   Rhea 16833, 16834; KEGG R00274; MetaNetX MNXR100446

32. Glutathione peroxidase  mitochondria, EC 1.11.1.9
   2 Reduced Glutathione [mitochondrion] + Hydrogen Peroxide [mitochondrion] + 0.00178741 prot_A0A0A6YVV2 [cytoplasm] => Glutathione Disulfide (Oxidized Glutathione) [mitochondrion] + 2 H2O [mitochondrion]
   Genes: Gpx1
   Rhea 16833, 16834; KEGG R00274; MetaNetX MNXR100446

33. G-glutamyltransferase (e)
   L-Alanine [cytoplasm] + Reduced Glutathione [cytoplasm] + 0.0255164 prot_D3YVX1 [cytoplasm] => L-Cysteinylglycine [extracellular] + 5-L-Glutamyl-L-Alanine [extracellular]
   Genes: Ggt1
   MetaNetX MNXR100452

34. Alanyl aminopeptidase (cys-gly) (e), EC 3.4.11.1, 3.4.11.2, 3.4.11.23, 3.4.13.-, 3.4.13.18
   L-Cysteinylglycine [extracellular] + H2O [extracellular] + 0.0251353 prot_A0A0U1RPR2 [cytoplasm] => L-Cysteine [extracellular] + Glycine [extracellular]
   Genes: Anpep
   Rhea 28783, 28784; KEGG R00899; MetaNetX MNXR95828

35. Gamma glutamyltransferase (reversible), EC 3.4.19.13
   L-Cysteinylglycine [extracellular] + L-Glutamate [extracellular] + 0.00155933 prot_A0A087WNR3 [cytoplasm] => Reduced Glutathione [extracellular] + H2O [extracellular]
   Genes: Ggt5
   Rhea 28807, 28808; KEGG R00494; MetaNetX MNXR100136

36. Gamma glutamyltransferase, EC 3.4.19.13
   Reduced Glutathione [extracellular] + H2O [extracellular] + 0.00155933 prot_A0A087WNR3 [cytoplasm] => L-Cysteinylglycine [extracellular] + L-Glutamate [extracellular]
   Genes: Ggt5
   Rhea 28807, 28808; KEGG R00494; MetaNetX MNXR100136

37. Gamma glutamyltransferase (reversible), EC 3.4.19.13
   L-Cysteinylglycine [extracellular] + L-Glutamate [extracellular] + 0.0252379 prot_D3YVX1 [cytoplasm] => Reduced Glutathione [extracellular] + H2O [extracellular]
   Genes: Ggt1
   Rhea 28807, 28808; KEGG R00494; MetaNetX MNXR100136

38. Gamma glutamyltransferase, EC 3.4.19.13
   Reduced Glutathione [extracellular] + H2O [extracellular] + 0.0255164 prot_D3YVX1 [cytoplasm] => L-Cysteinylglycine [extracellular] + L-Glutamate [extracellular]
   Genes: Ggt1
   Rhea 28807, 28808; KEGG R00494; MetaNetX MNXR100136

39. Gamma glutamyltransferase (reversible), EC 3.4.19.13
   L-Cysteinylglycine [extracellular] + L-Glutamate [extracellular] + 0.530889 prot_A2AQN2 [cytoplasm] => Reduced Glutathione [extracellular] + H2O [extracellular]
   Genes: Ggt7
   Rhea 28807, 28808; KEGG R00494; MetaNetX MNXR100136

40. Gamma glutamyltransferase, EC 3.4.19.13
   Reduced Glutathione [extracellular] + H2O [extracellular] + 0.446348 prot_A2AQN2 [cytoplasm] => L-Cysteinylglycine [extracellular] + L-Glutamate [extracellular]
   Genes: Ggt7
   Rhea 28807, 28808; KEGG R00494; MetaNetX MNXR100136

41. Gamma glutamyltransferase (reversible), EC 3.4.19.13
   L-Cysteinylglycine [extracellular] + L-Glutamate [extracellular] + 0.0227735 prot_A7DTG9 [cytoplasm] => Reduced Glutathione [extracellular] + H2O [extracellular]
   Genes: Ggt6
   Rhea 28807, 28808; KEGG R00494; MetaNetX MNXR100136

42. Gamma glutamyltransferase, EC 3.4.19.13
   Reduced Glutathione [extracellular] + H2O [extracellular] + 0.0244435 prot_A7DTG9 [cytoplasm] => L-Cysteinylglycine [extracellular] + L-Glutamate [extracellular]
   Genes: Ggt6
   Rhea 28807, 28808; KEGG R00494; MetaNetX MNXR100136

43. Gamma glutamyltransferase (reversible), EC 3.4.19.13
   L-Cysteinylglycine [extracellular] + L-Glutamate [extracellular] + 0.00155933 prot_A0A087WNR3 [cytoplasm] => Reduced Glutathione [extracellular] + H2O [extracellular]
   Genes: Ggt5
   Rhea 28807, 28808; KEGG R00494; MetaNetX MNXR100136

44. Gamma glutamyltransferase, EC 3.4.19.13
   Reduced Glutathione [extracellular] + H2O [extracellular] + 0.00155933 prot_A0A087WNR3 [cytoplasm] => L-Cysteinylglycine [extracellular] + L-Glutamate [extracellular]
   Genes: Ggt5
   Rhea 28807, 28808; KEGG R00494; MetaNetX MNXR100136

45. Gamma glutamyltransferase (reversible), EC 3.4.19.13
   L-Cysteinylglycine [extracellular] + L-Glutamate [extracellular] + 0.0252379 prot_D3YVX1 [cytoplasm] => Reduced Glutathione [extracellular] + H2O [extracellular]
   Genes: Ggt1
   Rhea 28807, 28808; KEGG R00494; MetaNetX MNXR100136

46. Gamma glutamyltransferase, EC 3.4.19.13
   Reduced Glutathione [extracellular] + H2O [extracellular] + 0.0255164 prot_D3YVX1 [cytoplasm] => L-Cysteinylglycine [extracellular] + L-Glutamate [extracellular]
   Genes: Ggt1
   Rhea 28807, 28808; KEGG R00494; MetaNetX MNXR100136

47. Gamma glutamyltransferase (reversible), EC 3.4.19.13
   L-Cysteinylglycine [extracellular] + L-Glutamate [extracellular] + 0.530889 prot_A2AQN2 [cytoplasm] => Reduced Glutathione [extracellular] + H2O [extracellular]
   Genes: Ggt7
   Rhea 28807, 28808; KEGG R00494; MetaNetX MNXR100136

48. Gamma glutamyltransferase, EC 3.4.19.13
   Reduced Glutathione [extracellular] + H2O [extracellular] + 0.446348 prot_A2AQN2 [cytoplasm] => L-Cysteinylglycine [extracellular] + L-Glutamate [extracellular]
   Genes: Ggt7
   Rhea 28807, 28808; KEGG R00494; MetaNetX MNXR100136

49. Gamma glutamyltransferase (reversible), EC 3.4.19.13
   L-Cysteinylglycine [extracellular] + L-Glutamate [extracellular] + 0.0183434 prot_A7DTG9 [cytoplasm] + 0.0252379 prot_D3YVX1 [cytoplasm] => Reduced Glutathione [extracellular] + H2O [extracellular]
   Genes: Ggt6 and Ggt1
   Rhea 28807, 28808; KEGG R00494; MetaNetX MNXR100136

50. Gamma glutamyltransferase, EC 3.4.19.13
   Reduced Glutathione [extracellular] + H2O [extracellular] + 0.0185458 prot_A7DTG9 [cytoplasm] + 0.0255164 prot_D3YVX1 [cytoplasm] => L-Cysteinylglycine [extracellular] + L-Glutamate [extracellular]
   Genes: Ggt6 and Ggt1
   Rhea 28807, 28808; KEGG R00494; MetaNetX MNXR100136

51. Glutathione peroxidase, EC 1.11.1.9
   2 Reduced Glutathione [extracellular] + Hydrogen Peroxide [extracellular] + 0.147893 prot_A0A1C7ZMZ5 [cytoplasm] => Glutathione Disulfide (Oxidized Glutathione) [extracellular] + 2 H2O [extracellular]
   Genes: Gpx3
   Rhea 16833, 16834; KEGG R00274; MetaNetX MNXR100446

52. Glutathione peroxidase, EC 1.11.1.9
   2 Reduced Glutathione [extracellular] + Hydrogen Peroxide [extracellular] + 0.0103246 prot_Q91WR8 [cytoplasm] => Glutathione Disulfide (Oxidized Glutathione) [extracellular] + 2 H2O [extracellular]
   Genes: Gpx6
   Rhea 16833, 16834; KEGG R00274; MetaNetX MNXR100446

53. Glutathione peroxidase, EC 1.11.1.9
   2 Reduced Glutathione [extracellular] + Hydrogen Peroxide [extracellular] + 0.474071 prot_Q3TNK3 [cytoplasm] => Glutathione Disulfide (Oxidized Glutathione) [extracellular] + 2 H2O [extracellular]
   Genes: Gpx7
   Rhea 16833, 16834; KEGG R00274; MetaNetX MNXR100446

54. Glutathione peroxidase, EC 1.11.1.9
   2 Reduced Glutathione [extracellular] + Hydrogen Peroxide [extracellular] + 0.0664674 prot_A0A0R4J111 [cytoplasm] => Glutathione Disulfide (Oxidized Glutathione) [extracellular] + 2 H2O [extracellular]
   Genes: Gpx2
   Rhea 16833, 16834; KEGG R00274; MetaNetX MNXR100446

55. Glutathione peroxidase, EC 1.11.1.9
   2 Reduced Glutathione [extracellular] + Hydrogen Peroxide [extracellular] + 0.00178741 prot_A0A0A6YVV2 [cytoplasm] => Glutathione Disulfide (Oxidized Glutathione) [extracellular] + 2 H2O [extracellular]
   Genes: Gpx1
   Rhea 16833, 16834; KEGG R00274; MetaNetX MNXR100446

56. Gamma-glutamylcyclotransferase
   5-L-Glutamyl-L-Alanine [extracellular] + 5.22803 prot_Q9D7X8 [cytoplasm] => 5-Oxoprolinate [cytoplasm] + L-Alanine [cytoplasm]
   Genes: Ggct
   MetaNetX MNXR143124

57. 5-Oxoproline amidohydrolase (ATP-hydrolysing) (ir), EC 3.5.2.9
   5-Oxoprolinate + ATP + 2 H2O + 1.81034 prot_Q3TYS9 => ADP + L-Glutamate + H+ + Orthophosphate  (cytoplasm)
   Genes: Oplah
   Rhea 10348, 10349; KEGG R00251; MetaNetX MNXR138674

58. (5-L-Glutamyl)-L-amino-acid 5-glutamyltransferase (cyclizing) Glutathione metabolism EC:2.3.2.4
   Gamma-L-Glutamyl-L-Cysteine + 3.95656 prot_Q9D7X8 => 5-Oxoprolinate + L-Cysteine  (cytoplasm)
   Genes: Ggct
   KEGG R02743; MetaNetX MNXR139137

Genes: Anpep, Gsr, Ggct, Ggt5, Ggt1, Ggt7, Ggt6, Gclc, Gclm, Gpx3, Gpx6, Gpx7, Gpx2, Gpx1, Prdx2, Prdx1, Gpx4, Prdx3, Gss, Oplah

Subsystem: Glutathione metabolism